A KEGG organism pathway
Organism: Haloferax volcanii wsp1 (Prokaryotes > Archaea > Methanobacteriota > Haloferax)
The steps and any description are KEGG's general ones. This genome's genes are matched to them by orthology.

[Reaction sequence 1]
1. GTP => (8S)-3',8-Cyclo-7,8-dihydroguanosine 5'-triphosphate. GTP + S-Adenosyl-L-methionine + Reduced acceptor <=> (8S)-3',8-Cyclo-7,8-dihydroguanosine 5'-triphosphate + 5'-Deoxyadenosine + L-Methionine + Acceptor (R09394, EC 4.1.99.22). Catalysed by GTP 3',8-cyclase: moaA (G3A49_17625).
2. (8S)-3',8-Cyclo-7,8-dihydroguanosine 5'-triphosphate => Precursor Z. (8S)-3',8-Cyclo-7,8-dihydroguanosine 5'-triphosphate + H2O <=> Precursor Z + Diphosphate (R11372, EC 4.6.1.17). Catalysed by cyclic pyranopterin monophosphate synthase: moaC (G3A49_09945).
3. Precursor Z => Molybdopterin. Precursor Z + 2 Thiocarboxy-[sulfur-carrier protein] <=> Molybdopterin + 2 Sulfur-carrier protein (R09395, EC 2.8.1.12). Catalysed by molybdopterin synthase catalytic subunit: G3A49_12320.
4. Molybdopterin => Adenylated molybdopterin. ATP + Molybdopterin <=> Diphosphate + Adenylated molybdopterin (R09726, EC 2.7.7.75). Catalysed by molybdopterin adenylyltransferase: G3A49_16930.
5. Adenylated molybdopterin => Molybdoenzyme molybdenum cofactor. Adenylated molybdopterin + Molybdate <=> Molybdoenzyme molybdenum cofactor + AMP + H2O (R09735, EC 2.10.1.1). Catalysed by molybdopterin molybdotransferase: G3A49_14735, G3A49_14740.

[Further reactions]
  7,8-Dihydroneopterin => 6-(Hydroxymethyl)-7,8-dihydropterin. 7,8-Dihydroneopterin <=> Glycolaldehyde + 6-(Hydroxymethyl)-7,8-dihydropterin (R03504, EC 4.1.2.25). Catalysed by dihydroneopterin aldolase: G3A49_02630.
  6-(Hydroxymethyl)-7,8-dihydropterin => 6-Hydroxymethyl-7,8-dihydropterin diphosphate. ATP + 6-(Hydroxymethyl)-7,8-dihydropterin <=> AMP + 6-Hydroxymethyl-7,8-dihydropterin diphosphate (R03503, EC 2.7.6.3). Catalysed by 2-amino-4-hydroxy-6-hydroxymethyldihydropteridine diphosphokinase: G3A49_18385.
  6-(Hydroxymethyl)-7,8-dihydropterin => Dihydropteroate. 6-(Hydroxymethyl)-7,8-dihydropterin + 4-Aminobenzoate <=> Dihydropteroate + H2O (R03066, EC 2.5.1.15). Catalysed by dihydropteroate synthase: folP (G3A49_18380); dihydrofolate synthase / dihydropteroate synthase: folP (G3A49_08665).
  6-Hydroxymethyl-7,8-dihydropterin diphosphate => Dihydropteroate. 6-Hydroxymethyl-7,8-dihydropterin diphosphate + 4-Aminobenzoate <=> Diphosphate + Dihydropteroate (R03067, EC 2.5.1.15). Catalysed by dihydropteroate synthase: folP; dihydrofolate synthase / dihydropteroate synthase: folP.
  Dihydropteroate => Dihydrofolate. ATP + Dihydropteroate + L-Glutamate <=> ADP + Orthophosphate + Dihydrofolate (R02237, EC 6.3.2.12). Catalysed by dihydrofolate synthase / dihydropteroate synthase: folP.
  Dihydrofolate <=> Tetrahydrofolate. Tetrahydrofolate + NAD+ <=> Dihydrofolate + NADH + H+ (R00936, EC 1.5.1.3). Catalysed by dihydrofolate reductase: G3A49_18435, G3A49_09595.
  Dihydrofolate <=> Tetrahydrofolate. Tetrahydrofolate + NADP+ <=> Dihydrofolate + NADPH + H+ (R00939, EC 1.5.1.3). Catalysed by dihydrofolate reductase: G3A49_18435, G3A49_09595.
  7,8-Dihydroneopterin 3'-triphosphate => 6-Carboxy-5,6,7,8-tetrahydropterin. 7,8-Dihydroneopterin 3'-triphosphate + H2O <=> 6-Carboxy-5,6,7,8-tetrahydropterin + Acetaldehyde + Triphosphate (R09959, EC 4.1.2.50). Catalysed by 6-pyruvoyltetrahydropterin/6-carboxytetrahydropterin synthase: G3A49_11700, G3A49_09610.
  6-Carboxy-5,6,7,8-tetrahydropterin => 7-Carboxy-7-carbaguanine. 6-Carboxy-5,6,7,8-tetrahydropterin <=> 7-Carboxy-7-carbaguanine + Ammonia (R10002, EC 4.3.99.3). Catalysed by 7-carboxy-7-deazaguanine synthase: G3A49_11695.
  7-Carboxy-7-carbaguanine => 7-Cyano-7-carbaguanine. 2 ATP + Ammonia + 7-Carboxy-7-carbaguanine <=> 2 AMP + 2 Diphosphate + 7-Cyano-7-carbaguanine (R09978, EC 6.3.4.20). Catalysed by 7-cyano-7-deazaguanine synthase: queC (G3A49_11690).
  7,8-Dihydroneopterin 3'-triphosphate => 6-Pyruvoyltetrahydropterin. 7,8-Dihydroneopterin 3'-triphosphate <=> 6-Pyruvoyltetrahydropterin + Triphosphate (R04286, EC 4.2.3.12). Catalysed by 6-pyruvoyltetrahydropterin/6-carboxytetrahydropterin synthase: G3A49_11700, G3A49_09610.
  GTP => 7,8-Dihydroneopterin 2',3'-cyclic phosphate. GTP + H2O <=> 7,8-Dihydroneopterin 2',3'-cyclic phosphate + Formate + Diphosphate (R10348, EC 3.5.4.39). Catalysed by GTP cyclohydrolase IV: G3A49_14955.
  Dihydrofolate <=> Folate. Dihydrofolate + NAD+ <=> Folate + NADH + H+ (R02235, EC 1.5.1.3). Catalysed by dihydrofolate reductase: G3A49_18435, G3A49_09595.
  Folate => Tetrahydrofolate. Tetrahydrofolate + 2 NAD+ <=> Folate + 2 NADH + 2 H+ (R00937, EC 1.5.1.3). Catalysed by dihydrofolate reductase: G3A49_18435, G3A49_09595.
  Folate => Tetrahydrofolate. Tetrahydrofolate + 2 NADP+ <=> Folate + 2 NADPH + 2 H+ (R00940, EC 1.5.1.3). Catalysed by dihydrofolate reductase: G3A49_18435, G3A49_09595.
  Dihydrofolate <=> Folate. Dihydrofolate + NADP+ <=> Folate + NADPH + H+ (R02236, EC 1.5.1.3). Catalysed by dihydrofolate reductase: G3A49_18435, G3A49_09595.
  4a-Hydroxytetrahydrobiopterin => Dihydrobiopterin. 4a-Hydroxytetrahydrobiopterin <=> Dihydrobiopterin + H2O (R04734, EC 4.2.1.96). Catalysed by 4a-hydroxytetrahydrobiopterin dehydratase: G3A49_14760.
  7,8-Dihydrobiopterin => Tetrahydrobiopterin. Tetrahydrobiopterin + NADP+ <=> 7,8-Dihydrobiopterin + NADPH + H+ (R11765, EC 1.5.1.3). Catalysed by dihydrofolate reductase: G3A49_18435, G3A49_09595.
  Molybdoenzyme molybdenum cofactor => Guanylyl molybdenum cofactor. Molybdoenzyme molybdenum cofactor + GTP <=> Guanylyl molybdenum cofactor + Diphosphate (R11581, EC 2.7.7.77). Catalysed by molybdenum cofactor guanylyltransferase: G3A49_12550, G3A49_07240, G3A49_07590.
  5-Phospho-alpha-D-ribose 1-diphosphate + 4-Hydroxybenzoate => 4-(beta-D-Ribofuranosyl)phenol 5'-phosphate. 5-Phospho-alpha-D-ribose 1-diphosphate + 4-Hydroxybenzoate <=> 4-(beta-D-Ribofuranosyl)phenol 5'-phosphate + CO2 + Diphosphate (R11102, EC 2.4.2.54). Catalysed by beta-ribofuranosylaminobenzene 5'-phosphate synthase: G3A49_16850.

The pathway described above: Folate biosynthesis - Haloferax volcanii wsp1
KEGG pathway hale00790
Class: Metabolism > Metabolism of cofactors and vitamins

[Modules complete in this genome]
  Molybdenum cofactor biosynthesis, GTP => molybdenum cofactor (M00880)
